# Nucleotide metabolism - Alteromonas sp. B31-7
KEGG pathway altb01232
Organism: Alteromonas sp. B31-7 (Prokaryotes > Bacteria > other Gammaproteobacteria > Alteromonas)
Projected from a reference pathway through KEGG orthologs, so not all of it need apply to this organism.
Only part of this genome's gene assignments is listed here.
Class: Pathway map

[Deoxyribonucleotide biosynthesis, ADP/GDP/CDP/UDP => dATP/dGTP/dCTP/dUTP (module M00053, complete in this genome)]
1) ADP => dADP. dADP + Thioredoxin disulfide + H2O <=> Thioredoxin + ADP (R02017, EC 1.17.4.1). Catalysed by ribonucleoside-diphosphate reductase alpha chain: nrdA (IUA53_10355); ribonucleoside-diphosphate reductase beta chain: nrdB (IUA53_10360).
2) dADP <=> dATP. ATP + dADP <=> ADP + dATP (R01137, EC 2.7.4.6). Catalysed by nucleoside-diphosphate kinase: ndk (IUA53_06225).
3) New starting compound: GDP => dGDP. dGDP + Thioredoxin disulfide + H2O <=> GDP + Thioredoxin (R02019, EC 1.17.4.1). Catalysed by ribonucleoside-diphosphate reductase alpha chain: nrdA; ribonucleoside-diphosphate reductase beta chain: nrdB.
4) dGDP <=> dGTP. ATP + dGDP <=> ADP + dGTP (R01857, EC 2.7.4.6). Catalysed by nucleoside-diphosphate kinase: ndk.
5) New starting compound: CDP => dCDP. dCDP + Thioredoxin disulfide + H2O <=> Thioredoxin + CDP (R02024, EC 1.17.4.1). Catalysed by ribonucleoside-diphosphate reductase alpha chain: nrdA; ribonucleoside-diphosphate reductase beta chain: nrdB.
6) dCDP <=> dCTP. ATP + dCDP <=> ADP + dCTP (R02326, EC 2.7.4.6). Catalysed by nucleoside-diphosphate kinase: ndk.
7) New starting compound: UDP <=> dUDP. dUDP + Thioredoxin disulfide + H2O <=> Thioredoxin + UDP (R02018, EC 1.17.4.1). Catalysed by ribonucleoside-diphosphate reductase alpha chain: nrdA; ribonucleoside-diphosphate reductase beta chain: nrdB.
8) dUDP <=> dUTP. ATP + dUDP <=> ADP + dUTP (R02331, EC 2.7.4.6). Catalysed by nucleoside-diphosphate kinase: ndk.

[Guanine ribonucleotide biosynthesis, IMP => GDP,GTP (module M00050, complete in this genome)]
1) IMP => Xanthosine 5'-phosphate. IMP + NAD+ + H2O <=> Xanthosine 5'-phosphate + NADH + H+ (R01130, EC 1.1.1.205). Catalysed by IMP dehydrogenase: guaB (IUA53_06280).
2) Xanthosine 5'-phosphate => GMP. ATP + Xanthosine 5'-phosphate + Ammonia <=> AMP + Diphosphate + GMP (R01230, EC 6.3.5.2). Catalysed by GMP synthase (glutamine-hydrolysing): guaA (IUA53_06285). Alternatively: ATP + Xanthosine 5'-phosphate + L-Glutamine + H2O <=> AMP + Diphosphate + GMP + L-Glutamate (R01231, EC 6.3.5.2). Catalysed by GMP synthase (glutamine-hydrolysing): guaA.
3) GMP <=> GDP. ATP + GMP <=> ADP + GDP (R00332, EC 2.7.4.8). Catalysed by guanylate kinase: gmk (IUA53_00615).
4) GDP <=> GTP. ATP + GDP <=> ADP + GTP (R00330, EC 2.7.4.6). Catalysed by nucleoside-diphosphate kinase: ndk.

[Pyrimidine ribonucleotide biosynthesis, UMP => UDP/UTP,CDP/CTP (module M00052, complete in this genome)]
1) UMP <=> UDP. ATP + UMP <=> ADP + UDP (R00158, EC 2.7.4.22). Catalysed by uridylate kinase: pyrH (IUA53_15290).
2) UDP <=> UTP. ATP + UDP <=> ADP + UTP (R00156, EC 2.7.4.6). Catalysed by nucleoside-diphosphate kinase: ndk.
3) UTP => CTP. ATP + UTP + Ammonia <=> ADP + Orthophosphate + CTP (R00571, EC 6.3.4.2). Catalysed by CTP synthase: IUA53_15600. Alternatively: ATP + UTP + L-Glutamine + H2O <=> ADP + Orthophosphate + CTP + L-Glutamate (R00573, EC 6.3.4.2). Catalysed by CTP synthase: IUA53_15600.
4) CTP <=> CDP. ATP + CDP <=> ADP + CTP (R00570, EC 2.7.4.6). Catalysed by nucleoside-diphosphate kinase: ndk.

[Adenine ribonucleotide biosynthesis, IMP => ADP,ATP (module M00049, complete in this genome)]
1) IMP => N6-(1,2-Dicarboxyethyl)-AMP. Reaction R01135.
2) N6-(1,2-Dicarboxyethyl)-AMP => AMP. N6-(1,2-Dicarboxyethyl)-AMP <=> Fumarate + AMP (R01083, EC 4.3.2.2). Catalysed by adenylosuccinate lyase: purB (IUA53_08470).
3) AMP <=> ADP. ATP + AMP <=> 2 ADP (R00127, EC 2.7.4.3). Catalysed by adenylate kinase: adk (IUA53_06860).
4) ADP <=> ATP. ATP + NDP <=> ADP + Nucleoside triphosphate (R00331, EC 2.7.4.6). Catalysed by nucleoside-diphosphate kinase: ndk.

[Guanine ribonucleotide degradation, GMP => Urate (module M00959, partly present)]
1) GMP => Guanosine. GMP + H2O <=> Guanosine + Orthophosphate (R01227, EC 3.1.3.5, 3.1.3.-). Catalysed by 5'/3'-nucleotidase: surE (IUA53_17200); GMP/IMP 5'-nucleotidase: yrfG (IUA53_19585).
2) Guanosine <=> Guanine. Reaction R02147.
3) Guanine => Xanthine. Guanine + H2O <=> Xanthine + Ammonia (R01676, EC 3.5.4.3). Catalysed by guanine deaminase: guaD (IUA53_11630).
4) Xanthine => Urate. Xanthine + NAD+ + H2O <=> Urate + NADH + H+ (R02103, EC 1.17.1.4). Catalysed by xanthine dehydrogenase large subunit: xdhB (IUA53_11610); xanthine dehydrogenase YagT iron-sulfur-binding subunit: IUA53_05655.

[Further reactions]
- dTDP <=> dTTP. ATP + dTDP <=> ADP + dTTP (R02093, EC 2.7.4.6). Catalysed by nucleoside-diphosphate kinase: ndk.
- IMP => Inosine. IMP + H2O <=> Inosine + Orthophosphate (R01126, EC 3.1.3.5, 3.1.3.-). Catalysed by 5'/3'-nucleotidase: surE; GMP/IMP 5'-nucleotidase: yrfG.
- AMP => Adenosine. AMP + H2O <=> Adenosine + Orthophosphate (R00183, EC 3.1.3.5). Catalysed by 5'/3'-nucleotidase: surE.
- Hypoxanthine => Xanthine. Hypoxanthine + NAD+ + H2O <=> Xanthine + NADH + H+ (R01768, EC 1.17.1.4). Catalysed by xanthine dehydrogenase large subunit: xdhB; xanthine dehydrogenase YagT iron-sulfur-binding subunit: IUA53_05655.
- Adenine <=> AMP. AMP + Diphosphate <=> Adenine + 5-Phospho-alpha-D-ribose 1-diphosphate (R00190, EC 2.4.2.7). Catalysed by adenine phosphoribosyltransferase: apt (IUA53_06825).
- dGMP => Deoxyguanosine. dGMP + H2O <=> Deoxyguanosine + Orthophosphate (R01968, EC 3.1.3.5, 3.1.3.89). Catalysed by 5'/3'-nucleotidase: surE; 5'-deoxynucleotidase: yfbR (IUA53_10815).
- dGMP <=> dGDP. ATP + dGMP <=> ADP + dGDP (R02090, EC 2.7.4.8). Catalysed by guanylate kinase: gmk.
- Uracil => UMP. UMP + Diphosphate <=> Uracil + 5-Phospho-alpha-D-ribose 1-diphosphate (R00966, EC 2.4.2.9). Catalysed by uracil phosphoribosyltransferase: upp (IUA53_05790).
- UMP => Uridine. UMP + H2O <=> Uridine + Orthophosphate (R00963, EC 3.1.3.5). Catalysed by 5'/3'-nucleotidase: surE.
- Uridine => UMP. ATP + Uridine <=> ADP + UMP (R00964, EC 2.7.1.48). Catalysed by uridine kinase: udk (IUA53_02950).
- Uridine => UMP. GTP + Uridine <=> GDP + UMP (R00968, EC 2.7.1.48). Catalysed by uridine kinase: udk.
- CMP => Cytidine. CMP + H2O <=> Cytidine + Orthophosphate (R00511, EC 3.1.3.5). Catalysed by 5'/3'-nucleotidase: surE.
- Cytidine => CMP. ATP + Cytidine <=> ADP + CMP (R00513, EC 2.7.1.48). Catalysed by uridine kinase: udk.
- CMP <=> CDP. ATP + CMP <=> ADP + CDP (R00512, EC 2.7.4.25). Catalysed by CMP/dCMP kinase: cmk (IUA53_10330).
- Cytidine => CMP. GTP + Cytidine <=> GDP + CMP (R00517, EC 2.7.1.48). Catalysed by uridine kinase: udk.
- Cytidine => Uridine. Cytidine + H2O <=> Uridine + Ammonia (R01878, EC 3.5.4.5). Catalysed by cytidine deaminase: cdd (IUA53_08770).
- dUMP => Deoxyuridine. dUMP + H2O <=> Deoxyuridine + Orthophosphate (R02102, EC 3.1.3.5, 3.1.3.89). Catalysed by 5'/3'-nucleotidase: surE; 5'-deoxynucleotidase: yfbR.
- dCMP => Deoxycytidine. dCMP + H2O <=> Deoxycytidine + Orthophosphate (R01664, EC 3.1.3.5, 3.1.3.89). Catalysed by 5'/3'-nucleotidase: surE; 5'-deoxynucleotidase: yfbR.
- dCMP <=> dCDP. ATP + dCMP <=> ADP + dCDP (R01665, EC 2.7.4.25). Catalysed by CMP/dCMP kinase: cmk.
- Deoxycytidine => Deoxyuridine. Deoxycytidine + H2O <=> Deoxyuridine + Ammonia (R02485, EC 3.5.4.5). Catalysed by cytidine deaminase: cdd.
- dCTP => dUTP. dCTP + H2O <=> dUTP + Ammonia (R02325, EC 3.5.4.13). Catalysed by dCTP deaminase: dcd (IUA53_07320).
- dTMP => Thymidine. dTMP + H2O <=> Thymidine + Orthophosphate (R01569, EC 3.1.3.5, 3.1.3.89). Catalysed by 5'/3'-nucleotidase: surE; 5'-deoxynucleotidase: yfbR.
- dTTP => dTMP. dTTP + H2O <=> dTMP + Diphosphate (R11323, EC 3.6.1.9, 3.6.1.-). Catalysed by nucleoside triphosphate diphosphatase: mazG (IUA53_16440); nucleoside triphosphate pyrophosphatase: maf (IUA53_01245).
- Xanthosine 5'-phosphate => Xanthosine. Xanthosine 5'-phosphate + H2O <=> Xanthosine + Orthophosphate (R02719, EC 3.1.3.5). Catalysed by 5'/3'-nucleotidase: surE.
- ATP => AMP. ATP + H2O <=> AMP + Diphosphate (R00087, EC 3.6.1.9). Catalysed by nucleoside triphosphate diphosphatase: mazG.
- GTP => GMP. GTP + H2O <=> GMP + Diphosphate (R00426, EC 3.6.1.9). Catalysed by nucleoside triphosphate diphosphatase: mazG.
- UTP => UMP. UTP + H2O <=> UMP + Diphosphate (R00662, EC 3.6.1.9, 3.6.1.-). Catalysed by nucleoside triphosphate diphosphatase: mazG; nucleoside triphosphate pyrophosphatase: maf.
- CTP => CMP. CTP + H2O <=> CMP + Diphosphate (R00515, EC 3.6.1.9, 3.6.1.-). Catalysed by nucleoside triphosphate diphosphatase: mazG; nucleoside triphosphate pyrophosphatase: maf.
- XTP => Xanthosine 5'-phosphate. XTP + H2O <=> Xanthosine 5'-phosphate + Diphosphate (R02720, EC 3.6.1.66). Catalysed by XTP/dITP diphosphohydrolase: rdgB (IUA53_15665).
- dIDP <=> dITP. ATP + dIDP <=> ADP + dITP (R03530, EC 2.7.4.6). Catalysed by nucleoside-diphosphate kinase: ndk.
- dITP => 2'-Deoxyinosine 5'-phosphate. dITP + H2O <=> 2'-Deoxyinosine 5'-phosphate + Diphosphate (R03531, EC 3.6.1.66). Catalysed by XTP/dITP diphosphohydrolase: rdgB.
- 2'-Deoxyinosine 5'-phosphate => Deoxyinosine. 2'-Deoxyinosine 5'-phosphate + H2O <=> Deoxyinosine + Orthophosphate (R12958, EC 3.1.3.5, 3.1.3.89). Catalysed by 5'/3'-nucleotidase: surE; 5'-deoxynucleotidase: yfbR.
- XTP => XDP. XTP + H2O <=> XDP + Orthophosphate (R12589, EC 3.6.1.73). Catalysed by inosine/xanthosine triphosphatase: yjjX (IUA53_19580).
- ITP => IDP. ITP + H2O <=> IDP + Orthophosphate (R00719, EC 3.6.1.73). Catalysed by inosine/xanthosine triphosphatase: yjjX.
- IDP <=> ITP. ATP + IDP <=> ADP + ITP (R00722, EC 2.7.4.6). Catalysed by nucleoside-diphosphate kinase: ndk.
- dAMP <=> dADP. ATP + dAMP <=> ADP + dADP (R01547, EC 2.7.4.3). Catalysed by adenylate kinase: adk.
- dAMP => Deoxyadenosine. dAMP + H2O <=> Deoxyadenosine + Orthophosphate (R02088, EC 3.1.3.5, 3.1.3.89). Catalysed by 5'/3'-nucleotidase: surE; 5'-deoxynucleotidase: yfbR.

[Modules complete in this genome]
- Adenine ribonucleotide biosynthesis, IMP => ADP,ATP (M00049)
- Guanine ribonucleotide biosynthesis, IMP => GDP,GTP (M00050)
- Pyrimidine ribonucleotide biosynthesis, UMP => UDP/UTP,CDP/CTP (M00052)
- Deoxyribonucleotide biosynthesis, ADP/GDP/CDP/UDP => dATP/dGTP/dCTP/dUTP (M00053)
